Veillonella_7 (cgj-tang/MAMBO_MCMC_run), a genome-scale metabolic model of an organism or community that the file does not name: subsystems with one or two reactions
The model file names no subsystems; reactions are grouped by the subsystem or pathway that their identifiers have in BiGG, VMH, KEGG or MetaCyc, so a group may be only a fragment of its pathway.

- ATP + Acetate + H+ <-> ADP + Acetylphosphate in the cytosol_0. ATP:acetate phosphotransferase (EC 2.7.2.1, 2.7.2.15), encoded by kb|g.2971.peg.516.
- Phosphate + Acetyl-CoA + H+ <-> CoA + Acetylphosphate in the cytosol_0. Acetyl-CoA:orthophosphate acetyltransferase (EC 2.3.1.8), encoded by kb|g.2971.peg.1162.
Subsystem: Taurine and hypotaurine metabolism

- H+ + 4-Carboxymuconolactone -> CO2 + 3-oxoadipate-enol-lactone in the cytosol_0. 4-Carboxymuconolactone carboxy-lyase (EC 4.1.1.44), encoded by kb|g.2971.peg.1476.
Subsystem: Benzoate degradation

- UDP-N-acetyl-D-mannosamine + Undecaprenyl diphospho N-acetyl-glucosamine <-> UDP + N-Acetyl-beta-D-mannosaminyl-1,4-N-acetyl-D- glucosaminyldiphosphoundecaprenol in the cytosol_0. UDP-N-acetyl-D-mannosamine:N-acetyl-beta-D- (EC 2.4.1.187), encoded by kb|g.2971.peg.648.
Subsystem: poly(ribitol phosphate) wall teichoic acid biosynthesis I (B. subtilis)

- ATP + D-fructose-1-phosphate <-> ADP + D-fructose-1,6-bisphosphate in the cytosol_0. ATP:D-fructose-1-phosphate 6-phosphotransferase (EC 2.7.1.56), encoded by unknown gene and (kb|g.2971.peg.246).
- D-fructose-1-phosphate <-> Glycerone-phosphate + D-Glyceraldehyde in the cytosol_0. D-Fructose 1-phosphate D-glyceraldehyde-3-phosphate-lyase (EC 4.1.2.13), encoded by kb|g.2971.peg.108.
Subsystem: Fructose and mannose metabolism

- 2 O2- -> O2 + H2O2 in the cytosol_0. Superoxide:superoxide oxidoreductase (EC 1.15.1.1), encoded by kb|g.2971.peg.1224.
Subsystem: superoxide radicals degradation

- NAD + Glycerol <-> NADH + H+ + Glycerone in the cytosol_0. Glycerol:NAD+ oxidoreductase (EC 1.1.1.6), encoded by kb|g.2971.peg.504.
- NAD + Glycerol <-> NADH + H+ + D-Glyceraldehyde in the cytosol_0. Glycerol:NAD+ oxidoreductase (EC 1.1.1.-, 1.1.1.1, 1.1.1.21), encoded by kb|g.2971.peg.1055.
Subsystem: Glycerolipid metabolism

- H2O + ATP + Selenide <-> Phosphate + AMP + 2 H+ + Selenophosphate in the cytosol_0. ATP:selenide, water phosphotransferase (EC 2.7.9.3), encoded by kb|g.2971.peg.1534.
Subsystem: Selenocompound metabolism

- H+ + 1-4-Dihydroxy-2-naphthoate + Farnesylfarnesylgeraniol -> CO2 + PPi + 2-Demethylmenaquinol 8 in the cytosol_0. 1,4-dihydroxy-2-naphthoate octaprenyltransferase (EC 2.5.1.74), encoded by kb|g.2971.peg.1397.
- H2O + GTP -> Formate + H+ + 7,8-Dihydroneopterin 3'-triphosphate in the cytosol_0. GTP 7,8-8,9-dihydrolase (EC 3.5.4.16), encoded by (kb|g.2971.peg.774) or (kb|g.2971.peg.290).
Subsystem: superpathway of chorismate metabolism

- L-Aspartate + H+ -> CO2 + beta-Alanine in the cytosol_0. L-Aspartate 1-carboxy-lyase (EC 4.1.1.11, 4.1.1.15), encoded by kb|g.2971.peg.146.
- ATP + beta-Alanine + Pantoate -> PPi + AMP + PAN in the cytosol_0. Pantoate beta alanine ligase AMP forming (EC 6.3.2.1), encoded by kb|g.2971.peg.68.
Subsystem: beta-Alanine metabolism

- H2O + Benzamide -> NH3 + Benzoate in the cytosol_0. Acylamide aminohydrolase (EC 3.5.1.4), encoded by kb|g.2971.peg.1434.
Subsystem: Aminobenzoate degradation

- ATP + CoA + H+ + Acetoacetate -> PPi + AMP + Acetoacetyl-CoA in the cytosol_0. Acetoacetate:CoA ligase (AMP-forming) (EC 6.2.1.16), encoded by (kb|g.2971.peg.1855) and unknown gene.
Subsystem: Butanoate metabolism

- H2O + Isochorismate -> Pyruvate + 2,3-Dihydroxy-2,3-dihydrobenzoate in the cytosol_0. Isochorismate pyruvate-hydrolase (EC 3.3.2.1), encoded by kb|g.2971.peg.1643.
Subsystem: Biosynthesis of siderophore group nonribosomal peptides

- D-Arabinose5-phosphate <-> D-Ribulose5-phosphate in the cytosol_0. D-Arabinose-5-phosphate ketol-isomerase (EC 5.3.1.13), encoded by kb|g.2971.peg.857.
Subsystem: superpathway of (Kdo)2-lipid A biosynthesis

- Glycerol-3-phosphate + strcoa -> CoA + 1-octadecanoyl-sn-glycerol 3-phosphate in the cytosol_0. stearoyl-glycerol-3-phosphate O-acyltransferase (EC 2.3.1.15), encoded by ((kb|g.2971.peg.110) or (kb|g.2971.peg.1648)) and (kb|g.2971.peg.1028).
Subsystem: superpathway of phospholipid biosynthesis I (bacteria)

- D-fructose-6-phosphate + Glyceraldehyde3-phosphate <-> D-Xylulose5-phosphate + D-Erythrose4-phosphate in the cytosol_0. D-Fructose 6-phosphate:D-glyceraldehyde-3-phosphate glycolaldehyde (EC 2.2.1.1), encoded by (kb|g.2971.peg.441) or (kb|g.2971.peg.525).
- Sedoheptulose 1,7-bisphosphate <-> Glycerone-phosphate + D-Erythrose4-phosphate in the cytosol_0. Sedoheptulose 1,7-bisphosphate D-glyceraldehyde-3-phosphate-lyase (EC 4.1.2.-, 4.1.2.13), encoded by kb|g.2971.peg.108.
Subsystem: Carbon fixation in photosynthetic organisms

- H2O + Indole-3-acetamide -> NH3 + Indoleacetate in the cytosol_0. Indole-3-acetamide amidohydrolase (EC 3.5.1.4), encoded by kb|g.2971.peg.1434.
Subsystem: Tryptophan metabolism

- ADP [cytosol_0] + Phosphate [cytosol_0] + 4 H+ [extracellular_0] <-> H2O [cytosol_0] + ATP [cytosol_0] + 3 H+ [cytosol_0]. ATP synthase (four protons for one ATP) (EC 3.6.3.14, 7.1.2.2), encoded by (kb|g.2971.peg.184) and (kb|g.2971.peg.262) and (kb|g.2971.peg.67) and unknown gene and (kb|g.2971.peg.518) and (kb|g.2971.peg.611) and (kb|g.2971.peg.412) and (kb|g.2971.peg.306) and (kb|g.2971.peg.29).
Subsystem: ATP biosynthesis

- ATP + Sedoheptulose7-phosphate <-> ADP + Sedoheptulose 1,7-bisphosphate in the cytosol_0. ATP:Sedoheptulose 7-phosphate 1-phosphotransferase (EC 2.7.1.11), encoded by kb|g.2971.peg.565.
Subsystem: sedoheptulose bisphosphate bypass

- L-Lysine + H+ -> CO2 + Cadaverine in the cytosol_0. L-Lysine carboxy-lyase (EC 4.1.1.18), encoded by kb|g.2971.peg.1747.
- 2-Oxo-6-aminocaproate -> H2O + H+ + delta1-Piperideine-2-carboxylate in the cytosol_0. 6-Amino-2-oxohexanoate cyclation, encoded by unknown gene.
Subsystem: Lysine degradation

- ATP + CoA + H+ + ocdca -> PPi + AMP + strcoa in the cytosol_0. fatty-acid--CoA ligase (octadecanoate) (EC 6.2.1.3), encoded by kb|g.2971.peg.1855.
- ATP + CoA + H+ + Myristic acid -> PPi + AMP + Myristoyl-CoA in the cytosol_0. fatty-acid--CoA ligase (tetradecanoate) (EC 6.2.1.3), encoded by kb|g.2971.peg.1855.
Subsystem: long-chain fatty acid activation

- UTP + Glucose-1-phosphate <-> PPi + UDP-glucose in the cytosol_0. UTP:alpha-D-glucose-1-phosphate uridylyltransferase (EC 2.7.7.9), encoded by kb|g.2971.peg.1266.
- H2O + 2 NAD + UDP-glucose <-> 2 NADH + 3 H+ + UDPglucuronate in the cytosol_0. UDPglucose:NAD+ oxidoreductase (EC 1.1.1.22), encoded by kb|g.2971.peg.1803.
Subsystem: Pentose and glucuronate interconversions

- H2O + Pyruvate + Ubiquinone-8 -> CO2 + Acetate + Ubiquinol-8 in the cytosol_0. pyruvate oxidase (EC 1.2.2.2, 1.2.5.1), encoded by kb|g.2971.peg.414.
Subsystem: pyruvate to cytochrome bo oxidase electron transfer

- H+ + H2CO3 <-> H2O + CO2 in the cytosol_0. Carbonic acid hydro-lyase (EC 4.2.1.1), encoded by kb|g.2971.peg.287.
- 2 H+ + Carbamate <-> CO2 + NH3 in the cytosol_0. carbamate hydro-lyase (EC 3.5.1.110, 4.2.1.104), encoded by unknown gene.
Subsystem: Nitrogen metabolism

- Pyruvate + L-Aspartate4-semialdehyde -> 2 H2O + H+ + Dihydrodipicolinate in the cytosol_0. L-Aspartate-4-semialdehyde hydro-lyase (adding pyruvate and (EC 4.2.1.52), encoded by kb|g.2971.peg.33.
Subsystem: L-lysine biosynthesis I

- S-Dihydroorotate + Ubiquinone-8 -> Orotate + Ubiquinol-8 in the cytosol_0. dihydoorotic acid dehydrogenase (quinone8) (EC 1.3.3.1, 1.3.5.2), encoded by (kb|g.2971.peg.906) and (kb|g.2971.peg.117).
Subsystem: superpathway of histidine, purine, and pyrimidine biosynthesis

- kdo2-lipid a + ADP-L-glycero-D-manno-heptose <-> ADP + heptosyl-kdo2-lipidA in the cytosol_0. heptosyltransferase I (LPS core synthesis) (EC 2.4.-.-), encoded by kb|g.2971.peg.1451.
- ADP-L-glycero-D-manno-heptose + heptosyl-kdo2-lipidA <-> ADP + heptosyl-heptosyl-kdo2-lipidA in the cytosol_0. heptosyltransferase II (LPS core synthesis) (EC 2.-.-.-), encoded by (kb|g.2971.peg.1135) or (kb|g.2971.peg.1806).
Subsystem: Lipid A-core biosynthesis (E. coli K-12)

- H2O + H+ + 2-Phenylacetamide <-> NH3 + PACT in the cytosol_0. 2-phenylacetamide amidohydrolase (EC 3.5.1.4), encoded by kb|g.2971.peg.1434.
- 2-Oxoglutarate + L-Phenylalanine <-> L-Glutamate + Phenylpyruvate in the cytosol_0. L-Phenylalanine:2-oxoglutarate aminotransferase (EC 2.6.1.1, 2.6.1.5, 2.6.1.57), encoded by (kb|g.2971.peg.856) or ((kb|g.2971.peg.1654) and (kb|g.2971.peg.1654)).
Subsystem: Phenylalanine metabolism

- Succinate + Ubiquinone-8 <-> Fumarate + Ubiquinol-8 in the cytosol_0. succinate dehydrogenase (irreversible) (EC 1.3.5.1, 1.3.99.1), encoded by ((kb|g.2971.peg.1787) and (kb|g.2971.peg.1570)) or (kb|g.2971.peg.1570).
Subsystem: aerobic respiration I (cytochrome c)

- UDP-N-acetylglucosamine + Undecaprenylphosphate <-> UMP + Undecaprenyl diphospho N-acetyl-glucosamine in the cytosol_0. UDP-N-acetylglucosamine:undecaprenylphosphate N-acetylglucosamine -1-phosphate transferase (EC 2.7.8.33), encoded by kb|g.2971.peg.701.
Subsystem: enterobacterial common antigen biosynthesis

- 2 Acetyl-CoA <-> CoA + Acetoacetyl-CoA in the cytosol_0. Acetyl-CoA:acetyl-CoA C-acetyltransferase (EC 2.3.1.9), encoded by (kb|g.2971.peg.1284) or (kb|g.2971.peg.1284).
Subsystem: Fatty Acid Degradation

- Fumarate + FADH2 -> FAD + Succinate in the cytosol_0. Succinate:(acceptor) oxidoreductase (EC 1.3.99.1), encoded by (kb|g.2971.peg.1787) and unknown gene and (kb|g.2971.peg.1570).
Subsystem: Carbon fixation pathways in prokaryotes

- H2O + PPi -> 2 Phosphate + 2 H+ in the cytosol_0. Pyrophosphate phosphohydrolase (EC 3.6.1.1), encoded by kb|g.2971.peg.951.
Subsystem: (aminomethyl)phosphonate degradation

- H2O + Acrylamide -> NH3 + Acrylate in the cytosol_0. AMID5 (EC 3.5.1.4), encoded by kb|g.2971.peg.1434.
Subsystem: Styrene degradation

- H+ + L-2-Amino-acetoacetate -> CO2 + Aminoacetone in the cytosol_0. L-2-amino-3-oxobutanoate decarboxylation (spontaneous), encoded by unknown gene.
Subsystem: aminopropanol phosphate biosynthesis II

- 2-Aminoadipate 6-semialdehyde -> H2O + H+ + delta1-Piperideine-6-L-carboxylate in the cytosol_0. 2-Aminoadipate 6-semialdehyde (EC 1.4.1.18), encoded by unknown gene.
Subsystem: Tropane, piperidine and pyridine alkaloid biosynthesis

- NAD + CoA + 3MOP -> NADH + CO2 + 2-Methylbutyryl-CoA in the cytosol_0. (S)-3-methyl-2-oxopentanoate:NAD+ 2-oxidoreductase (EC 1.2.1.-, 1.2.1.25), encoded by unknown gene.
Subsystem: L-isoleucine degradation I

- NAD + CoA + 4MOP -> NADH + CO2 + Isovaleryl-CoA in the cytosol_0. 4-Methyl-2-oxopentanoate:NAD+ oxidoreductase (EC 1.2.1.25), encoded by unknown gene.
Subsystem: L-leucine degradation I